1496.3082.PATRIC.KEGGprot.bhi (csbl/cdifficile_diet_interactions): Tyrosine metabolism
Organism: an organism or community that the file does not name
5 reactions and 7 genes.
The model file names no subsystems; reactions are grouped by the subsystem or pathway that their identifiers have in BiGG, VMH, KEGG or MetaCyc, so a group may be only a fragment of its pathway.
Identifiers like gej:A0V43_04730 are KEGG genes, often of other species, which seem to stand in for this genome's matching genes.

- 3-Fumarylpyruvate + H2O -> Pyruvate + H+ + Fumarate in the cytosol. 3-Fumarylpyruvate Fumarylhydrolase (EC 3.7.1.-, 3.7.1.20, 3.7.1.5), encoded by gej:A0V43_04730 or aqt:FN924_17550.
- 3,4-Dihydroxymandelaldehyde + NADH + H+ <-> 3,4-Dihydroxyphenylethyleneglycol + NAD in the cytosol. 3,4-Dihydroxyphenylglycolaldehyde Reductase (EC 1.1.1.1), encoded by pdc:CDIF630_03291 or cdf:CD630_03340 or toc:Toce_0214 or pdc:CDIF630_03250 or pfu:PF0075.
- O2 + Homogentisate -> 4-Maleylacetoacetate + H+ in the cytosol. Homogentisate:oxygen 1,2-oxidoreductase (decyclizing) (EC 1.13.11.5), no gene assigned.
- 4-Maleylacetoacetate <-> Fumarylacetoacetate in the cytosol. 4-Maleylacetoacetate cis-trans-isomerase (EC 5.2.1.2), no gene assigned.
- Fumarylacetoacetate + H2O -> H+ + Fumarate + Acetoacetate in the cytosol. 4-Fumarylacetoacetate Fumarylhydrolase (EC 3.7.1.2), no gene assigned.

Genes: gej:A0V43_04730, aqt:FN924_17550, pdc:CDIF630_03291, cdf:CD630_03340, toc:Toce_0214, pdc:CDIF630_03250, pfu:PF0075